126 (SBRG/bigg_models): Glycolysis/Gluconeogenesis
Organism: an organism or community that the file does not name
22 reactions and 33 genes.

1. Enolase, EC 4.2.1.11
   D-Glycerate 2-phosphate <=> Phosphoenolpyruvate + H2O  (cytosol)
   Genes: ECBD_0950

2. Pyruvate kinase, EC 2.7.1.40
   ADP + Phosphoenolpyruvate + H+ => ATP + Pyruvate  (cytosol)
   Genes: ECBD_1784 or ECBD_1969

3. Pyruvate dehydrogenase, EC 1.2.1, 1.2.1.51, 1.2.4.1
   Nicotinamide adenine dinucleotide + Coenzyme A + Pyruvate => CO2 + Nicotinamide adenine dinucleotide - reduced + Acetyl-CoA  (cytosol)
   Genes: ECBD_3505 and ECBD_3504 and ECBD_3503

4. Phosphoenolpyruvate synthase, EC 2.7.9.2
   ATP + Pyruvate + H2O => AMP + Phosphate + 2 H+ + Phosphoenolpyruvate  (cytosol)
   Genes: ECBD_1944

5. Glucose-1-phosphatase, EC 3.1.3.10
   D-Glucose 1-phosphate + H2O => Phosphate + D-Glucose  (periplasm)
   Genes: ECBD_2592

6. Phosphoglycerate mutase, EC 5.4.2.1, 5.4.2.11, 5.4.2.12
   D-Glycerate 2-phosphate <=> 3-Phospho-D-glycerate  (cytosol)
   Genes: ECBD_0113 or ECBD_3625 or ECBD_2912

7. Phosphoglycerate kinase, EC 2.7.2.3
   3-Phospho-D-glycerate + ATP <=> 3-Phospho-D-glyceroyl phosphate + ADP  (cytosol)
   Genes: ECBD_0812

8. Glyceraldehyde-3-phosphate dehydrogenase, EC 1.2.1.12, 1.2.1.59
   Glyceraldehyde 3-phosphate + Nicotinamide adenine dinucleotide + Phosphate <=> H+ + 3-Phospho-D-glyceroyl phosphate + Nicotinamide adenine dinucleotide - reduced  (cytosol)
   Genes: ECBD_1865

9. Fructose 6-phosphate aldolase, EC 4.1.2
   D-Fructose 6-phosphate <=> Glyceraldehyde 3-phosphate + Dihydroxyacetone  (cytosol)
   Genes: ECBD_2798 or ECBD_4077

10. Fructose-bisphosphate aldolase, EC 4.1.2.13
   D-Fructose 1,6-bisphosphate <=> Glyceraldehyde 3-phosphate + Dihydroxyacetone phosphate  (cytosol)
   Genes: ECBD_1560 or ECBD_1871 or ECBD_0813

11. Triose-phosphate isomerase, EC 5.3.1.1
   Dihydroxyacetone phosphate <=> Glyceraldehyde 3-phosphate  (cytosol)
   Genes: ECBD_4105

12. Fructose-bisphosphatase, EC 3.1.3.11
   H2O + D-Fructose 1,6-bisphosphate => Phosphate + D-Fructose 6-phosphate  (cytosol)
   Genes: ECBD_4099 or ECBD_3802 or ECBD_0808

13. Phosphofructokinase, EC 2.7.1.11
   ATP + D-Fructose 6-phosphate => D-Fructose 1,6-bisphosphate + ADP + H+  (cytosol)
   Genes: ECBD_4108 or ECBD_1922

14. Glucose-6-phosphate isomerase, EC 5.3.1.9
   D-Glucose 6-phosphate <=> D-Fructose 6-phosphate  (cytosol)
   Genes: ECBD_4012

15. Glucose-6-phosphate phosphatase, EC 3.1.3.58, 3.1.3.9
   H2O + D-Glucose 6-phosphate => D-Glucose + Phosphate  (cytosol)
   Genes: ECBD_2801

16. Hexokinase (D-glucose:ATP), EC 2.7.1.1, 2.7.1.2
   ATP + D-Glucose => ADP + H+ + D-Glucose 6-phosphate  (cytosol)
   Genes: ECBD_1284

17. 1,4-alpha-glucan branching enzyme (glycogen -> bglycogen), EC 2.4.1.18
   Glycogen => branching glycogen  (cytosol)
   Genes: ECBD_0310

18. Glycogen phosphorylase, EC 2.4.1.1
   branching glycogen + Phosphate => D-Glucose 1-phosphate  (cytosol)
   Genes: ECBD_0328 or ECBD_0314

19. Glucose-1-phosphate adenylyltransferase, EC 2.7.7.27
   ATP + D-Glucose 1-phosphate + H+ => Diphosphate + ADPglucose  (cytosol)
   Genes: ECBD_0312

20. Glycogen synthase (ADPGlc), EC 2.4.1.21
   ADPglucose => ADP + Glycogen + H+  (cytosol)
   Genes: ECBD_0313

21. Glycogen phosphorylase
   Phosphate + Glycogen => D-Glucose 1-phosphate  (cytosol)
   Genes: ECBD_0314 or ECBD_0328

22. Glycogen debranching enzyme (bglycogen -> glycogen), EC 2.4.1.18
   branching glycogen => Glycogen  (cytosol)
   Genes: ECBD_0311

Genes: ECBD_0950, ECBD_2798, ECBD_4077, ECBD_1560, ECBD_1871, ECBD_0813, ECBD_4099, ECBD_3802, ECBD_0808, ECBD_2592, ECBD_2801, ECBD_1865, ECBD_0310, ECBD_0314, ECBD_0328, ECBD_0313, ECBD_0311, ECBD_0312, ECBD_1284, ECBD_3505, ECBD_3504, ECBD_3503, ECBD_4108, ECBD_1922, ECBD_4012, ECBD_0812, ECBD_0113, ECBD_3625, ECBD_2912, ECBD_1944, ECBD_1784, ECBD_1969, ECBD_4105